SRR9220598.asm1 (Gibbons-Lab/2021_microbiome_course_data): Alternate Carbon Metabolism (part 2 of 2)
Organism: an organism or community that the file does not name
213 reactions and 289 genes.
The model file names no subsystems; reactions are grouped by the subsystem or pathway that their identifiers have in BiGG, VMH, KEGG or MetaCyc, so a group may be only a fragment of its pathway.

106. Acetyl-CoA:acetoacetyl-CoA transferase, EC 2.8.3.8, 2.8.3.9
   Acetoacetate + Acetyl-CoA => Acetoacetyl-CoA + Acetate  (cytosol)
   Genes: k141_45_239
   Rhea 27806, 27807; KEGG R01359; MetaNetX MNXR95193

107. Phenylacetyl-CoA thioesterase
   H2O + Phenylacetyl-CoA => CoA + H+ + Phenylacetic acid  (cytosol)
   Genes: k141_78_221

108. Allantoate amidohydrolase, EC 3.5.3.9
   Allantoate + 2 H2O + 2 H+ => CO2 + 2 Ammonium + (-)-Ureidoglycolate  (cytosol)
   Genes: k141_59_24 or k141_59_25
   Rhea 32279, 32280; MetaNetX MNXR95768

109. Altronate hydrolase, EC 4.2.1.7
   D-Altronate => 2-Dehydro-3-deoxy-D-gluconate + H2O  (cytosol)
   Genes: k141_89_99
   Rhea 15957, 15958; KEGG R01540; MetaNetX MNXR138045

110. 2-dehydro-3-deoxygluconokinase, EC 2.7.1.178, 2.7.1.45
   2-Dehydro-3-deoxy-D-gluconate + ATP => 2-Dehydro-3-deoxy-D-gluconate 6-phosphate + ADP + H+  (cytosol)
   Genes: k141_159_321 or k141_49_10 or k141_82_4
   Rhea 14797, 14798; KEGG R01541; MetaNetX MNXR138209

111. L-fucose isomerase, EC 5.3.1.3
   D Arabinose <=> D-Ribulose  (cytosol)
   Genes: k141_39_32
   Rhea 13849, 13850; KEGG R01577; MetaNetX MNXR95909

112. L-arabinose isomerase, EC 5.3.1.4, 5.3.1.5
   L-Arabinose <=> L-Ribulose  (cytosol)
   Genes: k141_88_60
   MetaNetX MNXR95922

113. L-ribulokinase (L-ribulose), EC 2.7.1.16
   ATP + L-Ribulose => ADP + H+ + L-Ribulose 5-phosphate  (cytosol)
   Genes: k141_45_20 or k141_88_59
   Rhea 22072, 22073; KEGG R02439; MetaNetX MNXR103433

114. L-ribulose-phosphate 4-epimerase, EC 5.1.3.4
   L-Ribulose 5-phosphate <=> D-Xylulose 5-phosphate  (cytosol)
   Genes: k141_164_51 or k141_32_138 or k141_50_48 or k141_88_61
   Rhea 22368, 22369; KEGG R05850; MetaNetX MNXR103434

115. L-ascorbate 6-phosphate lactonase, EC 3.1.1.-
   L-ascorbate-6-phosphate + H2O => 3-keto-L-gulonate-6-phosphate + H+  (cytosol)
   Genes: k141_164_45
   Rhea 28803, 28804; KEGG R07677; MetaNetX MNXR138067

116. 3-keto-L-gulonate 6-phosphate decarboxylase, EC 4.1.1.85
   3-keto-L-gulonate-6-phosphate + H+ => CO2 + L-Xylulose 5-phosphate  (cytosol)
   Genes: k141_164_49 or k141_50_46
   Rhea 14353, 14354; KEGG R07125; MetaNetX MNXR100935

117. L-xylulose 5-phosphate 3-epimerase, EC 5.-.-.-, 5.1.3.22
   L-Xylulose 5-phosphate => L-Ribulose 5-phosphate  (cytosol)
   Genes: k141_164_50 or k141_50_47
   Rhea 18497, 18498; KEGG R03244; MetaNetX MNXR105224

118. 6-phospho-beta-glucosidase
   6-Phospho-beta-D-glucosyl-(1,4)-D-glucose + H2O => D-Glucose 6-phosphate + D-Glucose  (cytosol)
   Genes: k141_126_56 or k141_39_139 or k141_45_280 or k141_45_44 or k141_82_39
   MetaNetX MNXR96242

119. 3,5-cyclic-nucleotide phosphodiesterase
   Cyclic diguanosine monophosphate + H2O => 5-Phosphoguanylyl(3->5)guanosine + H+  (cytosol)
   Genes: k141_106_96 or k141_133_5 or k141_139_130 or k141_139_53 or k141_159_304 or k141_159_38 or k141_49_13 or k141_49_9 or k141_78_139
   MetaNetX MNXR96524

120. Cinnamate dioxygenase, EC 1.14.12.19
   Trans-Cinnamate + H+ + NADH + O2 => Cis-3-(3-carboxyethenyl)-3,5-cyclohexadiene-1,2-diol + NAD+  (cytosol)
   Genes: k141_106_132 and k141_106_133 and k141_106_134 and k141_106_136
   Rhea 25058, 25059; KEGG R06783; MetaNetX MNXR96722

121. 2,3-dihydroxycinnamate dehydrogenase, EC 1.3.1.87
   Cis-3-(3-carboxyethenyl)-3,5-cyclohexadiene-1,2-diol + NAD+ => 2,3-dihydroxicinnamic acid + H+ + NADH  (cytosol)
   Genes: k141_106_135
   Rhea 25066, 25067; KEGG R06785; MetaNetX MNXR97378

122. Cytidine hydrolase, EC 3.2.2.3, 3.2.2.8
   Cytidine + H2O => Cytosine + D-Ribose  (cytosol)
   Genes: k141_140_85 or k141_161_218 or k141_161_319 or k141_88_90
   Rhea 27958, 27959; KEGG R02137; MetaNetX MNXR97040

123. 2,3-diaminopropionate amonnia lyase, EC 4.3.1.15
   2,3-diaminopropionate + H2O + H+ => 2 Ammonium + Pyruvate  (cytosol)
   Genes: k141_39_109
   Rhea 22084, 22085; KEGG R00195; MetaNetX MNXR97138

124. Diacetylchitobiose-6-phosphate hydrolase
   Diacetylchitobiose-6-phosphate + H2O => N-Acetyl-D-glucosamine 6-phosphate + N-Acetyl-D-glucosamine  (cytosol)
   Genes: k141_45_280
   MetaNetX MNXR96671

125. 2,5-diketo-D-gluconate reductase
   2,5-diketo-D-gluconate + H+ + NADPH => 2-Dehydro-L-gulonate + NADP+  (cytosol)
   Genes: k141_123_2 or k141_89_20
   MetaNetX MNXR97489

126. 2-Dehydro-L-gulonate reductase to gluconate (NADH)
   2-Dehydro-L-gulonate + H+ + NADH => D-Gluconate + NAD+  (cytosol)
   Genes: k141_50_18
   MetaNetX MNXR94785

127. 2-Dehydro-L-gulonate reductase to gluconate (NADPH)
   2-Dehydro-L-gulonate + H+ + NADPH => D-Gluconate + NADP+  (cytosol)
   Genes: k141_50_18
   MetaNetX MNXR94786

128. 2-dehydro-L-gulonate reductase (NADH)
   2-Dehydro-L-gulonate + H+ + NADH => L-Idonate + NAD+  (cytosol)
   Genes: k141_50_18
   MetaNetX MNXR94787

129. 2-dehydro-L-gulonate reductase (NADPH)
   2-Dehydro-L-gulonate + H+ + NADPH => L-Idonate + NADP+  (cytosol)
   Genes: k141_50_18
   MetaNetX MNXR94788

130. 2,5-diketo-D-gluconate reductase (NADH)
   2,5-diketo-D-gluconate + H+ + NADH => 5-Dehydro-D-gluconate + NAD+  (cytosol)
   Genes: k141_50_18
   Rhea 30103, 30104; MetaNetX MNXR97490

131. 2,5-diketo-D-gluconate reductase (NADPH), EC 1.1.1.215
   2,5-diketo-D-gluconate + H+ + NADPH => 5-Dehydro-D-gluconate + NADP+  (cytosol)
   Genes: k141_50_18
   Rhea 27634, 27635; KEGG R08879; MetaNetX MNXR97491

132. Deoxyribokinase, EC 2.7.1.15
   ATP + Deoxyribose => 2-Deoxy-D-ribose 5-phosphate + ADP + H+  (cytosol)
   Genes: k141_124_90 or k141_82_4 or k141_89_38
   KEGG R02750; MetaNetX MNXR97781

133. Deoxyribose-phosphate aldolase, EC 4.1.2.4
   2-Deoxy-D-ribose 5-phosphate => Acetaldehyde + Glyceraldehyde 3-phosphate  (cytosol)
   Genes: k141_41_60
   Rhea 12821, 12822; KEGG R01066; MetaNetX MNXR97787

134. Phosphopentomutase 2 (deoxyribose), EC 5.4.2.7
   2-Deoxy-D-ribose 1-phosphate <=> 2-Deoxy-D-ribose 5-phosphate  (cytosol)
   Genes: k141_41_62
   Rhea 25205, 25206; KEGG R02749; MetaNetX MNXR103116

135. D(-)-tartrate dehydratase, EC 4.2.1.81
   D-tartrate => H2O + Oxaloacetate  (cytosol)
   Genes: k141_126_1 or k141_24_115 or k141_45_156
   Rhea 18289, 18290; KEGG R00340; MetaNetX MNXR97802

136. D-xylonate dehydratase
   D-Xylonate <=> 2-dehydro-3-deoxy-D-arabinonate + H2O  (cytosol)
   Genes: k141_124_121

137. D-fructose 1-phosphate phosphatase
   D-Fructose 1-phosphate + H2O => D-Fructose + Phosphate  (cytosol)
   Genes: k141_155_1 or k141_161_436 or k141_57_2 or k141_82_62

138. L-fucose isomerase, EC 5.3.1.3
   L-Fucose <=> L-fuculose  (cytosol)
   Genes: k141_39_32
   MetaNetX MNXR99468

139. L-fuculokinase, EC 2.7.1.51
   ATP + L-fuculose => ADP + L-Fuculose 1-phosphate + H+  (cytosol)
   Genes: k141_39_33
   Rhea 12376, 12377; KEGG R03241; MetaNetX MNXR99469

140. Beta-fructofuranosidase, EC 3.2.1.26
   H2O + Sucrose 6-phosphate => D-Fructose + D-Glucose 6-phosphate  (cytosol)
   Genes: k141_161_34 or k141_161_503
   KEGG R03921; MetaNetX MNXR99590

141. Fructose-1-phosphate kinase, EC 2.7.1.56
   ATP + D-Fructose 1-phosphate => ADP + D-Fructose 1,6-bisphosphate + H+  (cytosol)
   Genes: k141_161_212 or k141_161_325 or k141_32_150
   Rhea 14213, 14214; MetaNetX MNXR99652

142. Fructoselysine 3-epimerase
   Psicoselysine <=> Fructoselysine  (cytosol)
   Genes: k141_32_151
   Rhea 28390, 28391; MetaNetX MNXR99654

143. Fructoselysine Kinase
   ATP + Fructoselysine => ADP + Fructoselysine Phosphate + H+  (cytosol)
   Genes: k141_32_150
   MetaNetX MNXR99655

144. Glycerol-2-phosphate phosphatase, EC 3.1.3.19
   Glycerol 2-phosphate + H2O => Glycerol + Phosphate  (cytosol)
   Genes: k141_106_127
   Rhea 13105, 13106; KEGG R01043; MetaNetX MNXR99852

145. Glycerol 2-phosphate phosphatase (periplasmic), EC 3.1.3.19
   Glycerol 2-phosphate + H2O => Glycerol + Phosphate  (periplasm)
   Genes: k141_139_115 or k141_24_52
   Rhea 13105, 13106; KEGG R01043; MetaNetX MNXR99852

146. Galactarate dehydratase, EC 4.2.1.42
   D-Galactarate => 5-Dehydro-4-deoxy-D-glucarate + H2O  (cytosol)
   Genes: k141_129_28 or k141_89_135
   Rhea 16005, 16006; KEGG R05608; MetaNetX MNXR99955

147. 5-dehydro-4-deoxyglucarate aldolase, EC 4.1.2.20
   5-Dehydro-4-deoxy-D-glucarate => 2-Hydroxy-3-oxopropanoate + Pyruvate  (cytosol)
   Genes: k141_89_133
   Rhea 27726, 27727; KEGG R02754; MetaNetX MNXR100219

148. Hydroxypyruvate isomerase, EC 5.3.1.22
   Hydroxypyruvate <=> 2-Hydroxy-3-oxopropanoate  (cytosol)
   Genes: k141_126_32 or k141_59_31
   Rhea 11952, 11953; KEGG R01394; MetaNetX MNXR100692

149. Tartronate semialdehyde reductase, EC 1.1.1.60
   2-Hydroxy-3-oxopropanoate + H+ + NADH <=> (R)-Glycerate + NAD+  (cytosol)
   Genes: k141_59_30 or k141_89_132
   Rhea 18845, 18846; KEGG R01745; MetaNetX MNXR100682

150. L-galactonate oxidoreductase, EC 1.1.1.
   L-Galactonate + NAD+ => H+ + NADH + D-Tagaturonate  (cytosol)
   Genes: k141_41_38
   Rhea 30183, 30184; MetaNetX MNXR99956

151. Glucuronate isomerase (D-galacturonate), EC 5.3.1.12
   D-Galacturonate <=> D-Tagaturonate  (cytosol)
   Genes: k141_89_100
   KEGG R01983; MetaNetX MNXR100469

152. Tagaturonate reductase, EC 1.1.1.58
   D-Altronate + NAD+ <=> H+ + NADH + D-Tagaturonate  (cytosol)
   Genes: k141_45_30
   Rhea 17813, 17814; KEGG R02555; MetaNetX MNXR104710

153. Galactonate dehydratase, EC 4.2.1.140, 4.2.1.6
   D-Galactonate => 2-Dehydro-3-deoxy-D-galactonate + H2O  (cytosol)
   Genes: k141_82_67
   Rhea 18649, 18650; KEGG R03033; MetaNetX MNXR99957

154. 2-dehydro-3-deoxygalactonokinase, EC 2.7.1.178, 2.7.1.58
   2-Dehydro-3-deoxy-D-galactonate + ATP => 2-Dehydro-3-deoxy-D-galactonate 6-phosphate + ADP + H+  (cytosol)
   Genes: k141_82_65
   Rhea 16525, 16526; KEGG R03387; MetaNetX MNXR97213

155. Aldose-1-epimerase, EC 5.1.3.3
   Beta D-Galactose => D-Galactose  (periplasm)
   Genes: k141_68_7
   Rhea 28675, 28676; MetaNetX MNXR99987

156. A-galactosidase (melibiose), EC 3.2.1.22
   H2O + Melibiose => D-Galactose + D-Glucose  (cytosol)
   Genes: k141_139_134 or k141_24_112
   MetaNetX MNXR138470

157. Galactokinase, EC 2.7.1.6
   ATP + D-Galactose <=> ADP + Alpha-D-Galactose 1-phosphate + H+  (cytosol)
   Genes: k141_159_270 or k141_159_394 or k141_68_8
   Rhea 13553, 13554; KEGG R01092; MetaNetX MNXR99985

158. Glucarate dehydratase, EC 4.2.1.40
   D-Glucarate => 5-Dehydro-4-deoxy-D-glucarate + H2O  (cytosol)
   Genes: k141_39_17 or k141_39_18
   Rhea 14573, 14574; KEGG R02752; MetaNetX MNXR100220

159. Galactitol-1-phosphate dehydrogenase, EC 1.1.1.251
   Galactitol 1-phosphate + NAD+ <=> H+ + NADH + D-Tagatose 6-phosphate  (cytosol)
   Genes: k141_159_312 or k141_159_353 or k141_24_47 or k141_45_124 or k141_82_141
   KEGG R05571; MetaNetX MNXR100275

160. Phosphofructokinase, EC 2.7.1.11, 2.7.1.144, 2.7.1.56
   ATP + D-Tagatose 6-phosphate => ADP + H+ + D-Tagatose 1,6-biphosphate  (cytosol)
   Genes: k141_159_349 or k141_25_69 or k141_32_150 or k141_45_268
   Rhea 12420, 12421; KEGG R03236; MetaNetX MNXR102509

161. 3-phosphohydroxypyruvate phosphatase
   3-Phosphohydroxypyruvate + H2O => Hydroxypyruvate + Phosphate  (cytosol)
   Genes: k141_159_19

162. Hydroxypyruvate reductase (NADH), EC 1.1.1.26, 1.1.1.29, 1.1.1.81
   H+ + Hydroxypyruvate + NADH => (R)-Glycerate + NAD+  (cytosol)
   Genes: k141_39_150 or k141_50_18 or k141_69_159 or k141_78_205
   Rhea 17905, 17906; KEGG R01388; MetaNetX MNXR100325

163. Hydroxypyruvate reductase (NADPH), EC 1.1.1.79, 1.1.1.81
   H+ + Hydroxypyruvate + NADPH => (R)-Glycerate + NADP+  (cytosol)
   Genes: k141_39_150 or k141_50_18 or k141_69_159
   Rhea 18657, 18658; KEGG R01392; MetaNetX MNXR100336

164. Myo-Inositol:oxygen oxidoreductase, EC 1.13.99.1
   Myo-Inositol + O2 <=> D-Glucuronate + H2O + H+  (cytosol)
   Genes: k141_32_34
   Rhea 23696, 23697; KEGG R01184; MetaNetX MNXR100839

165. Glucuronate isomerase (D-glucuronate), EC 5.3.1.12
   D-Glucuronate <=> D-Fructuronate  (cytosol)
   Genes: k141_89_100
   Rhea 13049, 13050; KEGG R01482; MetaNetX MNXR100468

166. Mannonate oxidoreductase, EC 1.1.1.57
   D-Mannonate + NAD+ <=> D-Fructuronate + H+ + NADH  (cytosol)
   Genes: k141_151_16 or k141_45_60
   Rhea 15729, 15730; KEGG R02454; MetaNetX MNXR101389

167. B-galactosidase, EC 3.2.1.108, 3.2.1.23
   H2O + Lactose => D-Galactose + D-Glucose  (cytosol)
   Genes: k141_139_84 or k141_161_247 or k141_89_85
   Rhea 10076, 10077; KEGG R01100, R06114; MetaNetX MNXR101000

168. B-galactosidase, EC 3.2.1.108, 3.2.1.23
   H2O + Lactose => D-Galactose + D-Glucose  (periplasm)
   Genes: k141_161_247 or k141_161_290
   Rhea 10076, 10077; KEGG R01100, R06114; MetaNetX MNXR101000

169. Lyxose isomerase, EC 5.3.1.-
   L-Lyxose => L-Xylulose  (cytosol)
   Genes: k141_25_56
   KEGG R01906; MetaNetX MNXR138561

170. L-xylulokinase, EC 2.7.1.53
   ATP + L-Xylulose => ADP + H+ + L-Xylulose 5-phosphate  (cytosol)
   Genes: k141_50_45 or k141_88_59
   Rhea 18869, 18870; KEGG R01901; MetaNetX MNXR138925

171. Malate decarboxylating oxidoreductase (decarboxylating), EC 1.1.1.83
   D-Malate + NAD+ => CO2 + NADH + Pyruvate  (cytosol)
   Genes: k141_159_6 or k141_159_658
   Rhea 18365, 18366; KEGG R00215; MetaNetX MNXR101339

172. 2-O-alpha-mannosyl-6-phosphate-D-glycerate hydrolase, EC 3.2.1.170
   H2O + 2(alpha-D-Mannosyl-6-phosphate)-D-glycerate => (R)-Glycerate + D-Mannose 6-phosphate  (cytosol)
   Genes: k141_52_12
   KEGG R09645; MetaNetX MNXR101397

173. Mannose 6-phosphate phosphatase
   H2O + D-Mannose 6-phosphate => D-Mannose + Phosphate  (cytosol)
   Genes: k141_45_272 or k141_48_23 or k141_57_2 or k141_82_62
   Rhea 28554, 28555; MetaNetX MNXR101671

174. Hexokinase (D-mannose:ATP), EC 2.7.1.1, 2.7.1.7
   ATP + D-Mannose => ADP + H+ + D-Mannose 6-phosphate  (cytosol)
   Genes: k141_139_126 or k141_69_76
   Rhea 11028, 11029; KEGG R01326; MetaNetX MNXR95795

175. Phosphomannomutase, EC 5.4.2.8
   D-Mannose 1-phosphate <=> D-Mannose 6-phosphate  (cytosol)
   Genes: k141_159_273 or k141_159_391 or k141_48_90
   Rhea 11140, 11141; KEGG R01818; MetaNetX MNXR101729

176. 1-O-Methyl-Beta-D-glucuronidase
   H2O + 1-O-methyl-Beta-D-glucuronate => D-Glucuronate + Methanol  (cytosol)
   Genes: k141_45_162

177. Alcohol dehydrogenase (methanol), EC 1.1.1.244
   Methanol + NAD+ <=> Formaldehyde + H+ + NADH  (cytosol)
   Genes: k141_139_96 or k141_45_278 or k141_50_58
   Rhea 19401, 19402; KEGG R00605; MetaNetX MNXR95708

178. D-mannonate hydrolyase, EC 4.2.1.8
   D-Mannonate => 2-Dehydro-3-deoxy-D-gluconate + H2O  (cytosol)
   Genes: k141_151_15
   Rhea 20097, 20098; KEGG R05606; MetaNetX MNXR138624

179. 2-Oxobutanoate formate lyase, EC 2.3.1.54
   2-Oxobutanoate + CoA => Formate + Propanoyl-CoA  (cytosol)
   Genes: k141_106_173 or k141_129_18 or k141_67_121 or (k141_129_18 and k141_57_4) or (k141_67_121 and k141_67_122) or (k141_67_122 and k141_89_124) or (k141_106_173 and k141_67_121 and k141_67_122)
   Rhea 28054, 28055; KEGG R06987; MetaNetX MNXR102135

180. Formyl-CoA Transferase, EC 2.8.3.16
   Formyl-CoA(4-) + Oxalate <=> Formate + Oxalyl-CoA  (cytosol)
   Genes: k141_161_23 or k141_161_514
   Rhea 16545, 16546; KEGG R07290; MetaNetX MNXR99616

181. Oxalyl-CoA decarboxylase, EC 4.1.1.8
   H+ + Oxalyl-CoA => CO2 + Formyl-CoA(4-)  (cytosol)
   Genes: k141_161_24 or k141_161_513
   Rhea 19333, 19334; KEGG R01908; MetaNetX MNXR102239

182. Phosphoglycolate phosphatase, EC 3.1.3.18
   2-Phosphoglycolate + H2O => Glycolate + Phosphate  (cytosol)
   Genes: k141_32_139
   Rhea 14369, 14370; KEGG R01334; MetaNetX MNXR102543

183. Glycolate oxidase
   Glycolate + Ubiquinone-8 => Glyoxylate + Ubiquinol-8  (cytosol)
   Genes: k141_35_18 or (k141_35_18 and k141_35_19 and k141_35_20)
   MetaNetX MNXR100339

184. Glycolate oxidase
   Glycolate + Menaquinone 8 => Glyoxylate + Menaquinol 8  (cytosol)
   Genes: k141_35_18 or (k141_35_18 and k141_35_19 and k141_35_20)
   MetaNetX MNXR100340

185. Glycolate oxidase
   2-Demethylmenaquinone 8 + Glycolate => 2-Demethylmenaquinol 8 + Glyoxylate  (cytosol)
   Genes: k141_35_18 or (k141_35_18 and k141_35_19 and k141_35_20)
   MetaNetX MNXR100341

186. Phytase (periplasm)
   6 H2O + Myo-Inositol hexakisphosphate => Myo-Inositol + 6 Phosphate  (periplasm)
   Genes: k141_67_44
   MetaNetX MNXR102659

187. Propane-1,2-diol:NADP+ 1-oxidoreductase, EC 1.1.1
   H+ + D-Lactaldehyde + NADPH => (R)-Propane-1,2-diol + NADP+  (cytosol)
   Genes: k141_139_67 or k141_89_20
   MetaNetX MNXR103108

188. Phenylpropanoate Dioxygenase, EC 1.14.12.19
   H+ + NADH + O2 + Phenylpropanoate => Cis-3-(3-carboxyethyl)-3,5-cyclohexadiene-1,2-diol + NAD+  (cytosol)
   Genes: k141_106_132 and k141_106_133 and k141_106_134 and k141_106_136
   Rhea 20357, 20358; MetaNetX MNXR103134

189. 2,3-dihydroxyphenylpropionate dehydrogenase, EC 1.3.1.87
   Cis-3-(3-carboxyethyl)-3,5-cyclohexadiene-1,2-diol + NAD+ => 3-(2,3-Dihydroxyphenyl)propanoate + H+ + NADH  (cytosol)
   Genes: k141_106_135
   Rhea 25062, 25063; MetaNetX MNXR97434

190. Ribose 5-phosphate phosphatase
   H2O + Alpha-D-Ribose 5-phosphate => Phosphate + D-Ribose  (periplasm)
   Genes: k141_139_115 or k141_24_52
   MetaNetX MNXR103410

191. L-rhamnose isomerase, EC 5.3.1.14
   L-Rhamnose <=> L-Rhamnulose  (cytosol)
   Genes: k141_25_56
   Rhea 23160, 23161; KEGG R02437; MetaNetX MNXR104038

192. Rhamnulokinase, EC 2.7.1.5
   ATP + L-Rhamnulose => ADP + H+ + L-Rhamnulose 1-phosphate  (cytosol)
   Genes: k141_25_57
   Rhea 20117, 20118; KEGG R03014; MetaNetX MNXR104039

193. Ribulose-5-Phosphate Phosphatase
   H2O + D-Ribulose 5-phosphate => Phosphate + D-Ribulose  (cytosol)
   Genes: k141_161_436

194. Sucrose hydrolyzing enzyme, EC 2.4.1.10, 2.4.1.4, 2.4.1.9, 3.2.1.10, 3.2.1.20, 3.2.1.26, 3.2.1.48
   H2O + Sucrose => D-Fructose + D-Glucose  (cytosol)
   Genes: k141_124_30 or k141_161_34 or k141_161_503
   KEGG R00801, R06087; MetaNetX MNXR104638

195. D Tagatose 1 phosphate kinase
   ATP + D-Tagatose-1-phosphate => ADP + 3 H+ + D-Tagatose 1,6-biphosphate  (cytosol)
   Genes: k141_45_268
   MetaNetX MNXR104664

196. L(+)-tartrate dehydratase, EC 4.2.1.32
   L-tartrate => H2O + Oxaloacetate  (cytosol)
   Genes: k141_89_71 and k141_89_72
   Rhea 15413, 15414; KEGG R00339; MetaNetX MNXR104718

197. Taurine dioxygenase, EC 1.14.11.17
   2-Oxoglutarate + O2 + Taurine => Aminoacetaldehyde + CO2 + H+ + Sulfite + Succinate  (cytosol)
   Genes: k141_139_104
   Rhea 15909, 15910; KEGG R05320; MetaNetX MNXR104730

198. Alpha,alpha-trehalase (periplasm), EC 3.2.1.28
   H2O + Trehalose => 2 D-Glucose  (periplasm)
   Genes: k141_69_21
   Rhea 20868, 20869; KEGG R00010, R06103; MetaNetX MNXR95163

199. UDP-N-acetyl-D-galactosamine pyrophosphohydrolase (periplasm), EC 3.6.1.45
   H2O + UDP-N-acetyl-D-galactosamine => N-Acetyl-D-galactosamine 1-phosphate + 2 H+ + UMP  (periplasm)
   Genes: k141_59_53
   MetaNetX MNXR105017

200. N-acetyl-D-galactosamine 1-phosphatase (periplasm), EC 3.1.3.10
   N-Acetyl-D-galactosamine 1-phosphate + H2O => N-Acetyl-D-galactosamine + Phosphate  (periplasm)
   MetaNetX MNXR95233

201. UDP-N-acetyl-D-glucosamine pyrophosphohydrolase (periplasm), EC 3.6.1.45
   H2O + UDP-N-acetyl-D-glucosamine => N-Acetyl-D-glucosamine 1-phosphate + 2 H+ + UMP  (periplasm)
   Genes: k141_59_53
   MetaNetX MNXR105020

202. UDPgalactose pyrophosphohydrolase, EC 3.6.1.45
   H2O + UDPgalactose => Alpha-D-Galactose 1-phosphate + 2 H+ + UMP  (periplasm)
   Genes: k141_59_53
   MetaNetX MNXR105060

203. D-galactose 1-phosphatase, EC 3.1.3.94
   Alpha-D-Galactose 1-phosphate + H2O => D-Galactose + Phosphate  (periplasm)
   Genes: k141_67_24
   Rhea 29315, 29316; KEGG R10622; MetaNetX MNXR99922

204. UDPglucose pyrophosphohydrolase, EC 3.6.1.45, 3.6.1.8, 3.6.1.9
   H2O + UDPglucose => D-Glucose 1-phosphate + 2 H+ + UMP  (periplasm)
   Genes: k141_59_53
   Rhea 29555, 29556; KEGG R00287; MetaNetX MNXR143430

205. UDP-D-glucuronate pyrophosphohydrolase (periplasm)
   H2O + UDP-D-glucuronate => D-Glucuronate 1-phosphate + 2 H+ + UMP  (periplasm)
   Genes: k141_59_53
   Rhea 29559, 29560; MetaNetX MNXR105055

206. Uridine hydrolase, EC 3.2.2.3
   H2O + Uridine => D-Ribose + Uracil  (cytosol)
   Genes: k141_140_85 or k141_161_218 or k141_161_319 or k141_88_90
   Rhea 15577, 15578; KEGG R01080; MetaNetX MNXR105161

207. Acyl-CoA dehydrogenase (pentanoyl-CoA)
   FAD + Pentanoyl-CoA <=> FADH2 + Pent-2-enoyl-CoA  (cytosol)
   Genes: k141_79_3 or k141_88_81
   Rhea 43456, 43457; MetaNetX MNXR105196

208. Xylose isomerase, EC 5.3.1.5
   D-Xylose <=> D-Xylulose  (cytosol)
   Genes: k141_50_30
   Rhea 22816, 22817; KEGG R01432; MetaNetX MNXR105253

209. Xylulokinase, EC 2.7.1.17
   ATP + D-Xylulose => ADP + H+ + D-Xylulose 5-phosphate  (cytosol)
   Genes: k141_50_29 or k141_88_59
   Rhea 10964, 10965; KEGG R01639; MetaNetX MNXR105255

210. Gamma-glutamyl-gamma aminobutyric acid dehydrogenase, EC 1.2.1.-
   Gamma-glutamyl-gamma-butyraldehyde + H2O + NADP+ <=> Gamma-glutamyl-gamma aminobutyric acid + 2 H+ + NADPH  (cytosol)
   Genes: k141_78_154
   Rhea 28410, 28411; KEGG R07418; MetaNetX MNXR100113

211. Gamma-glutamyl-gamma-aminobutyric acid hydrolase, EC 3.5.1.94
   Gamma-glutamyl-gamma aminobutyric acid + H2O => 4-Aminobutanoate + L-Glutamate  (cytosol)
   Genes: k141_78_152
   Rhea 19737, 19738; KEGG R07419; MetaNetX MNXR100114

212. Gamma glutamyl putrescine synthase, EC 6.3.1.11
   ATP + L-Glutamate + Putrescine => ADP + Gamma-glutamyl-putrescine + H+ + Phosphate  (cytosol)
   Genes: k141_78_151
   MetaNetX MNXR100132

213. Gamma glutamyl putrescine oxidase
   Gamma-glutamyl-putrescine + H2O + O2 => Gamma-glutamyl-gamma-butyraldehyde + Hydrogen peroxide + Ammonium  (cytosol)
   Genes: k141_78_155
   MetaNetX MNXR100131